Vitamin B2 (riboflaavin) biosynthesis in an organism or community that the file does not name
Subsystem of Aphid Buchnera Hamiltonella multi-compartment model (na423/Aphid_symbiosis), a genome-scale metabolic model of an organism or community that the file does not name. It holds 19 reactions and 16 genes.

- GTP + 3 H2O → 2,5-Diamino-6-(ribosylamino)-4-(3H)-pyrimidinone 5-phosphate + Formate + 2 H+ + Diphosphate in the buchnera. APBCBUC_GTPCII (EC 3.5.4.25), encoded by BU271.
- 2,5-Diamino-6-(ribosylamino)-4-(3H)-pyrimidinone 5-phosphate + H2O + H+ → 5-Amino-6-(5-phosphoribosylamino)uracil + Ammonium in the buchnera. APBCBUC_DHPPDA (EC 3.5.4.26), encoded by BU461.
- 5-Amino-6-(5-phosphoribosylamino)uracil + H+ + Nicotinamide adenine dinucleotide phosphate - reduced → 5-Amino-6-(5-phosphoribitylamino)uracil + Nicotinamide adenine dinucleotide phosphate in the buchnera. APBCBUC_APRAUR (EC 1.1.1.193), encoded by BU462.
- 5-Amino-6-(5-phosphoribitylamino)uracil + H2O → 4-(1-D-Ribitylamino)-5-aminouracil + Phosphate in the buchnera. APBCBUC_PMDPHT (EC 3.1.3.104), encoded by unknown gene.
- 4-(1-D-Ribitylamino)-5-aminouracil + 3,4-dihydroxy-2-butanone 4-phosphate → 6,7-Dimethyl-8-(1-D-ribityl)lumazine + 2 H2O + Phosphate in the buchnera. APBCBUC_RBFSa (EC 2.5.1.9), encoded by BU459.
- 2 6,7-Dimethyl-8-(1-D-ribityl)lumazine → 4-(1-D-Ribitylamino)-5-aminouracil + Riboflavin in the buchnera. APBCBUC_RBFSb (EC 2.5.1.78), encoded by BU112.
- ATP + Riboflavin → ADP + FMN + H+ in the buchnera. APBCBUC_RBFK (EC 2.7.1.26), encoded by BU150.
- ATP + FMN + H+ → Flavin adenine dinucleotide oxidized + Diphosphate in the buchnera. APBCBUC_FMNAT (EC 2.7.7.2), encoded by BU150.
- D-Ribulose 5-phosphate → 3,4-dihydroxy-2-butanone 4-phosphate + Formate + H+ in the buchnera. APBCBUC_DB4PS (EC 4.1.99.12), encoded by BU271 and BU059.
- ATP + Riboflavin → ADP + FMN + H+ in the aphid. APBCAPI_RBFK (EC 2.7.1.26), encoded by ACYPI009936.
- ATP + FMN + H+ → Flavin adenine dinucleotide oxidized + Diphosphate in the aphid. APBCAPI_FMNAT (EC 2.7.7.2), encoded by ACYPI004304.
- GTP + 3 H2O → 2,5-Diamino-6-(ribosylamino)-4-(3H)-pyrimidinone 5-phosphate + Formate + 2 H+ + Diphosphate in the hamiltonella. HAMIHAM_GTPCII (EC 3.5.4.25), encoded by PROKKA_00421.
- 2,5-Diamino-6-(ribosylamino)-4-(3H)-pyrimidinone 5-phosphate + H2O + H+ → 5-Amino-6-(5-phosphoribosylamino)uracil + Ammonium in the hamiltonella. HAMIHAM_DHPPDA (EC 3.5.4.26), encoded by PROKKA_00646.
- 5-Amino-6-(5-phosphoribosylamino)uracil + H+ + Nicotinamide adenine dinucleotide phosphate - reduced → 5-Amino-6-(5-phosphoribitylamino)uracil + Nicotinamide adenine dinucleotide phosphate in the hamiltonella. HAMIHAM_APRAUR (EC 1.1.1.193), encoded by PROKKA_00646.
- 5-Amino-6-(5-phosphoribitylamino)uracil + H2O → 4-(1-D-Ribitylamino)-5-aminouracil + Phosphate in the hamiltonella. HAMIHAM_PMDPHT (EC 3.1.3.-), encoded by PROKKA_00486.
- 4-(1-D-Ribitylamino)-5-aminouracil + 3,4-dihydroxy-2-butanone 4-phosphate → 6,7-Dimethyl-8-(1-D-ribityl)lumazine + 2 H2O + Phosphate in the hamiltonella. HAMIHAM_RBFSa (EC 2.5.1.78), encoded by PROKKA_00164.
- 2 6,7-Dimethyl-8-(1-D-ribityl)lumazine → 4-(1-D-Ribitylamino)-5-aminouracil + Riboflavin in the hamiltonella. HAMIHAM_RBFSb (EC 2.5.1.9), encoded by PROKKA_00679.
- ATP + Riboflavin → ADP + FMN + H+ in the hamiltonella. HAMIHAM_RBFK (EC 2.7.1.26), encoded by PROKKA_00134.
- D-Ribulose 5-phosphate → 3,4-dihydroxy-2-butanone 4-phosphate + Formate + H+ in the hamiltonella. HAMIHAM_DB4PS (EC 4.1.99.12), encoded by PROKKA_00432.

Genes: BU271, BU461, BU462, BU059, BU459, BU112, BU150, ACYPI009936, ACYPI004304, PROKKA_00421, PROKKA_00432, PROKKA_00646, PROKKA_00486, PROKKA_00164, PROKKA_00679, PROKKA_00134